HS (PaulineGHG/aucomana): D-serine degradation
Organism: an organism or community that the file does not name
3 reactions and 1 gene.

1. D-serine ammonia-lyase (RXN-15581)
   D-serine → 2-aminoprop-2-enoate + H2O  (cytosol)
   Genes: EcHS_A2503

2. RXN-15124
   2-aminoprop-2-enoate → 2-iminopropanoate  (cytosol)

3. RXN-15127
   2-iminopropanoate + H2O → pyruvate + ammonium  (cytosol)